S40_minglc_871_04-11-2021 (andreas-wagner-uzh/community-assembly-2022): Transport (part 3 of 3)
Organism: an organism or community that the file does not name
775 reactions.
The model file names no subsystems; reactions are grouped by the subsystem or pathway that their identifiers have in BiGG, VMH, KEGG or MetaCyc, so a group may be only a fragment of its pathway.

- H+ [periplasm] + 5dglcn [periplasm] <-> H+ [cytosol] + 5dglcn [cytosol]. ijo1366_T_ECOLI_1445_5DGLCNt2rpp, no gene assigned.
- metsox-R-L [extracellular space] <-> metsox-R-L [periplasm]. ijo1366_T_ECOLI_1952_METSOX2tex, no gene assigned.
- H2O [cytosol] + ATP [cytosol] + metsox-R-L [periplasm] -> ADP [cytosol] + Phosphate [cytosol] + H+ [cytosol] + metsox-R-L [cytosol]. T_ECOLI_1589_METSOX2abcpp, no gene assigned.
- H2O [cytosol] + ATP [cytosol] + metsox-R-L [periplasm] -> ADP [cytosol] + Phosphate [cytosol] + H+ [cytosol] + L-methionine-R-sulfoxide; C15998 [cytosol]. L-methionine R-oxide transport via ABC system (periplasm), no gene assigned.
- udpg [extracellular space] <-> udpg [periplasm]. ijo1366_T_ECOLI_2057_UDPGtex, no gene assigned.
- gthrd [extracellular space] <-> gthrd [periplasm]. ijo1366_T_ECOLI_1832_GTHRDtex, no gene assigned.
- H2O [cytosol] + ATP [cytosol] + gthrd [periplasm] -> ADP [cytosol] + Phosphate [cytosol] + GSH [cytosol] + H+ [cytosol]. ijo1366_T_ECOLI_1571_GTHRDabcpp, no gene assigned.
- H2O [cytosol] + ATP [cytosol] + GSH [cytosol] -> ADP [cytosol] + Phosphate [cytosol] + gthrd [periplasm] + H+ [cytosol]. ijo1366_T_ECOLI_1570_GTHRDabc2pp, no gene assigned.
- malttr [extracellular space] -> malttr [periplasm]. ijo1366_T_ECOLI_1941_MALTTRtexi, no gene assigned.
- H2O [cytosol] + ATP [cytosol] + malttr [periplasm] -> ADP [cytosol] + Phosphate [cytosol] + H+ [cytosol] + malttr [cytosol]. ijo1366_T_ECOLI_1585_MALTTRabcpp, no gene assigned.
- aacald [cytosol] -> aacald [extracellular space]. T_ECOLI_282_DM_AACALD, no gene assigned.
- all-D [extracellular space] <-> all-D [periplasm]. ijo1366_T_ECOLI_1490_ALLtex, no gene assigned.
- H2O [cytosol] + ATP [cytosol] + all-D [periplasm] -> ADP [cytosol] + Phosphate [cytosol] + H+ [cytosol] + all-D [cytosol]. ijo1366_T_ECOLI_1491_ALLabcpp, no gene assigned.
- galctn-L [extracellular space] <-> galctn-L [periplasm]. T_ECOLI_1783_GALCTNLtex, no gene assigned.
- H+ [periplasm] + galctn-L [periplasm] -> H+ [cytosol] + galctn-L [cytosol]. T_ECOLI_1784_GALCTNLt2pp, no gene assigned.
- O-Acetyl-L-serine [cytosol] -> acser [periplasm]. ijo1366_T_ECOLI_1465_ACSERtpp, no gene assigned.
- tre [extracellular space] <-> tre [periplasm]. ijo1366_T_ECOLI_2045_TREtex, no gene assigned.
- Phosphoenolpyruvate [cytosol] + tre [periplasm] -> Pyruvate [cytosol] + tre6p [cytosol]. ijo1366_T_ECOLI_2003_TREptspp, no gene assigned.
- glyb [extracellular space] <-> glyb [periplasm]. ijo1366_T_ECOLI_1816_GLYBtex, no gene assigned.
- H2O [cytosol] + ATP [cytosol] + glyb [periplasm] -> ADP [cytosol] + Phosphate [cytosol] + H+ [cytosol] + glyb [cytosol]. ijo1366_T_ECOLI_1568_GLYBabcpp, no gene assigned.
- H+ [periplasm] + glyb [periplasm] -> H+ [cytosol] + glyb [cytosol]. ijo1366_T_ECOLI_1817_GLYBt2pp, no gene assigned.
- H2O [cytosol] + ATP [cytosol] + Cold adapted KDO(2)-lipid (A) [cytosol] -> ADP [cytosol] + Phosphate [cytosol] + H+ [cytosol] + lipa_cold [periplasm]. ijo1366_ECOLI_1579_LIPACabcpp_nottransport, no gene assigned.
- lipa_cold [periplasm] -> lipa_cold [extracellular space]. ECOLI_1931_CLIPAtex_nottransport, no gene assigned.
- H2O [cytosol] + ATP [cytosol] + lipa_cold [periplasm] -> ADP [cytosol] + Phosphate [cytosol] + H+ [cytosol] + lipa_cold [extracellular space]. Cold lipid A transport via ABC system (periplasm to extracellular), no gene assigned.
- H+ [periplasm] + fe3hox [extracellular space] -> H+ [cytosol] + fe3hox [periplasm]. ijo1366_T_ECOLI_1741_FE3HOXtonex, no gene assigned.
- H2O [cytosol] + ATP [cytosol] + fe3hox [periplasm] -> ADP [cytosol] + Phosphate [cytosol] + H+ [cytosol] + fe3hox [cytosol]. ijo1366_T_ECOLI_1555_FE3HOXabcpp, no gene assigned.
- Phosphate [periplasm] + H+ [periplasm] <-> Phosphate [cytosol] + H+ [cytosol]. ijo1366_T_ECOLI_1869_PIt2rpp, no gene assigned.
- pi [extracellular space] <-> Phosphate [periplasm]. ijo1366_T_ECOLI_2006_PItex, no gene assigned.
- malthx [extracellular space] -> malthx [periplasm]. ijo1366_T_ECOLI_1939_MALTHXtexi, no gene assigned.
- H2O [cytosol] + ATP [cytosol] + malthx [periplasm] -> ADP [cytosol] + Phosphate [cytosol] + H+ [cytosol] + Maltohexaose [cytosol]. ijo1366_T_ECOLI_1583_MALTHXabcpp, no gene assigned.
- cytd [extracellular space] <-> cytd [periplasm]. ijo1366_T_ECOLI_1688_CYTDtex, no gene assigned.
- H+ [periplasm] + cytd [periplasm] <-> H+ [cytosol] + cytd [cytosol]. ijo1366_T_ECOLI_1690_CYTDt2rpp, no gene assigned.
- H+ [periplasm] + cytd [periplasm] -> H+ [cytosol] + cytd [cytosol]. ijo1366_T_ECOLI_1689_CYTDt2pp, no gene assigned.
- anhgm [extracellular space] <-> anhgm [periplasm]. ijo1366_T_ECOLI_1495_ANHGMtex, no gene assigned.
- H+ [periplasm] + anhgm [periplasm] -> H+ [cytosol] + N-Acetyl-D-glucosamine(anhydrous)N-Acetylmuramic acid [cytosol]. ijo1366_ECOLI_1496_AGMt2pp_nottransport, no gene assigned.
- tcynt [extracellular space] <-> tcynt [periplasm]. ijo1366_T_ECOLI_2037_TCYNTtex, no gene assigned.
- tsul [extracellular space] <-> tsul [periplasm]. ijo1366_T_ECOLI_2047_TSULtex, no gene assigned.
- H2O [cytosol] + ATP [cytosol] + tsul [periplasm] -> ADP [cytosol] + Phosphate [cytosol] + H+ [cytosol] + tsul [cytosol]. ijo1366_T_ECOLI_1637_TSULabcpp, no gene assigned.
- glyald [extracellular space] <-> glyald [periplasm]. ijo1366_T_ECOLI_1814_GLYALDtex, no gene assigned.
- glyald [periplasm] <-> glyald [cytosol]. ijo1366_T_ECOLI_1815_GLYALDtpp, no gene assigned.
- tyr-L [extracellular space] <-> tyr-L [periplasm]. ijo1366_T_ECOLI_2052_TYRtex, no gene assigned.
- H+ [periplasm] + tyr-L [periplasm] <-> H+ [cytosol] + L-Tyrosine [cytosol]. ijo1366_T_ECOLI_1886_TYRt2rpp, no gene assigned.
- gua [extracellular space] <-> gua [periplasm]. ijo1366_T_ECOLI_1834_GUAtex, no gene assigned.
- gua [periplasm] <-> gua [cytosol]. ijo1366_T_ECOLI_1836_GUAtpp, no gene assigned.
- H+ [periplasm] + gua [periplasm] -> H+ [cytosol] + gua [cytosol]. ijo1366_T_ECOLI_1835_GUAt2pp, no gene assigned.
- 2agpe120 [periplasm] -> 2-Acyl-sn-glycero-3-phosphoethanolamine (n-C12:0) [cytosol]. ijo1366_T_ECOLI_1404_2AGPE120tipp, no gene assigned.
- ins [extracellular space] <-> ins [periplasm]. ijo1366_T_ECOLI_1919_INStex, no gene assigned.
- H+ [periplasm] + ins [periplasm] <-> H+ [cytosol] + ins [cytosol]. ijo1366_T_ECOLI_1847_INSt2rpp, no gene assigned.
- H+ [periplasm] + ins [periplasm] -> H+ [cytosol] + ins [cytosol]. ijo1366_T_ECOLI_1846_INSt2pp, no gene assigned.
- ala-D [extracellular space] <-> ala-D [periplasm]. ijo1366_T_ECOLI_1482_DALAtex, no gene assigned.
- H+ [periplasm] + ala-D [periplasm] -> H+ [cytosol] + D-Alanine [cytosol]. ijo1366_T_ECOLI_1483_DALAt2pp, no gene assigned.
- H+ [periplasm] + thym [cytosol] -> H+ [cytosol] + thym [periplasm]. ijo1366_T_ECOLI_1882_THYMt3pp, no gene assigned.
- alltn [extracellular space] <-> alltn [periplasm]. ijo1366_T_ECOLI_1492_ALLTNtex, no gene assigned.
- H+ [periplasm] + alltn [periplasm] <-> H+ [cytosol] + alltn [cytosol]. ijo1366_T_ECOLI_1493_ALLTNt2rpp, no gene assigned.
- H2O [cytosol] + ATP [cytosol] + Phosphatidylglycerol (dioctadecanoyl, n-C18:0) [cytosol] -> ADP [cytosol] + Phosphate [cytosol] + H+ [cytosol] + pg180 [periplasm]. ijo1366_T_ECOLI_1616_PG180abcpp, no gene assigned.
- g3pi [extracellular space] <-> g3pi [periplasm]. ijo1366_T_ECOLI_1771_G3PItex, no gene assigned.
- H2O [cytosol] + ATP [cytosol] + g3pi [periplasm] -> ADP [cytosol] + Phosphate [cytosol] + H+ [cytosol] + g3pi [cytosol]. ijo1366_T_ECOLI_1562_G3PIabcpp, no gene assigned.
- thm [extracellular space] <-> thm [periplasm]. ijo1366_T_ECOLI_2038_THMtex, no gene assigned.
- H2O [cytosol] + ATP [cytosol] + thm [periplasm] -> ADP [cytosol] + Phosphate [cytosol] + H+ [cytosol] + thm [cytosol]. ijo1366_T_ECOLI_1635_THMabcpp, no gene assigned.
- acnam [extracellular space] <-> acnam [periplasm]. ijo1366_T_ECOLI_1462_ACNAMtex, no gene assigned.
- H+ [periplasm] + acnam [periplasm] -> H+ [cytosol] + acnam [cytosol]. ijo1366_T_ECOLI_1463_ACNAMt2pp, no gene assigned.
- nmn [extracellular space] <-> nmn [periplasm]. ijo1366_T_ECOLI_1980_NMNtex, no gene assigned.
- H2O [cytosol] + nmn [periplasm] -> H+ [cytosol] + ribose-5-phosphate [cytosol] + Nicotinamide [cytosol]. ijo1366_T_ECOLI_1899_NMNt7pp, no gene assigned.
- nmn [periplasm] -> Nicotinamide ribonucleotide [cytosol]. ijo1366_T_ECOLI_1981_NMNPtpp, no gene assigned.
- H2O [cytosol] + ATP [cytosol] + Phosphatidylglycerol (didodecanoyl, n-C12:0) [cytosol] -> ADP [cytosol] + Phosphate [cytosol] + H+ [cytosol] + pg120 [periplasm]. ijo1366_T_ECOLI_1611_PG120abcpp, no gene assigned.
- udpglcur [extracellular space] <-> udpglcur [periplasm]. ijo1366_T_ECOLI_2059_UDPGLCURtex, no gene assigned.
- 5'-deoxyribose [cytosol] -> 5'-deoxyribose [extracellular space]. T_ECOLI_270_DM_5DRIB, no gene assigned.
- xyl-D [extracellular space] <-> xyl-D [periplasm]. ijo1366_T_ECOLI_2072_XYLtex, no gene assigned.
- H2O [cytosol] + ATP [cytosol] + xyl-D [periplasm] -> ADP [cytosol] + Phosphate [cytosol] + H+ [cytosol] + xyl-D [cytosol]. ijo1366_T_ECOLI_1640_XYLabcpp, no gene assigned.
- H+ [periplasm] + xyl-D [periplasm] -> H+ [cytosol] + xyl-D [cytosol]. ijo1366_T_ECOLI_1894_XYLt2pp, no gene assigned.
- 2agpg120 [periplasm] -> 2-Acyl-sn-glycero-3-phosphoglycerol (n-C12:0) [cytosol]. ijo1366_T_ECOLI_1411_2AGPG120tipp, no gene assigned.
- phe-L [extracellular space] <-> phe-L [periplasm]. ijo1366_T_ECOLI_2004_PHEtex, no gene assigned.
- phe-L [periplasm] + H+ [periplasm] <-> L-Phenylalanine [cytosol] + H+ [cytosol]. ijo1366_T_ECOLI_1868_PHEt2rpp, no gene assigned.
- udcpp [periplasm] -> Undecaprenylphosphate [cytosol]. ijo1366_ECOLI_2055_UDCPPtppi_nottransport, no gene assigned.
- glyclt [extracellular space] <-> glyclt [periplasm]. ijo1366_T_ECOLI_1825_GLYCLTtex, no gene assigned.
- man [extracellular space] <-> man [periplasm]. ijo1366_T_ECOLI_1943_MANtex, no gene assigned.
- Phosphoenolpyruvate [cytosol] + man [periplasm] -> Pyruvate [cytosol] + man6p [cytosol]. ijo1366_T_ECOLI_1944_MANptspp, no gene assigned.
- ddca [extracellular space] -> ddca [periplasm]. ijo1366_T_ECOLI_1698_DDCAtexi, no gene assigned.
- ATP [cytosol] + CoA [cytosol] + H+ [periplasm] + ddca [periplasm] -> PPi [cytosol] + AMP [cytosol] + H+ [cytosol] + ddcacoa [cytosol]. ijo1366_ECOLI_1530_FACOAL120t2pp_nottransport, no gene assigned.
- ade [extracellular space] <-> ade [periplasm]. ijo1366_T_ECOLI_1467_ADEtex, no gene assigned.
- H+ [periplasm] + ade [periplasm] <-> H+ [cytosol] + Adenine [cytosol]. ijo1366_T_ECOLI_1468_ADEt2rpp, no gene assigned.
- fe2 [extracellular space] <-> Fe2+ [periplasm]. ijo1366_T_ECOLI_1733_FE2tex, no gene assigned.
- H2O [cytosol] + ATP [cytosol] + Fe2+ [periplasm] -> ADP [cytosol] + Phosphate [cytosol] + Fe2+ [cytosol] + H+ [cytosol]. ijo1366_T_ECOLI_1551_FE2abcpp, no gene assigned.
- Fe2+ [cytosol] + H+ [periplasm] -> Fe2+ [periplasm] + H+ [cytosol]. ijo1366_T_ECOLI_1732_FE2t3pp, no gene assigned.
- Fe2+ [periplasm] + H+ [periplasm] -> Fe2+ [cytosol] + H+ [cytosol]. ijo1366_T_ECOLI_1735_FE2t2pp, no gene assigned.
- Fe2+ [periplasm] -> Fe2+ [cytosol]. ijo1366_T_ECOLI_1734_FE2tpp, no gene assigned.
- gsn [extracellular space] <-> gsn [periplasm]. ijo1366_T_ECOLI_1829_GSNtex, no gene assigned.
- H+ [periplasm] + gsn [periplasm] -> H+ [cytosol] + gsn [cytosol]. ijo1366_T_ECOLI_1830_GSNt2pp, no gene assigned.
- xan [extracellular space] <-> xan [periplasm]. ijo1366_T_ECOLI_2068_XANtex, no gene assigned.
- H+ [periplasm] + xan [periplasm] -> H+ [cytosol] + xan [cytosol]. ijo1366_T_ECOLI_1892_XANt2pp, no gene assigned.
- xan [periplasm] <-> xan [cytosol]. ijo1366_T_ECOLI_2069_XANtpp, no gene assigned.
- uacgam [extracellular space] <-> uacgam [periplasm]. ijo1366_T_ECOLI_2054_UACGAMtex, no gene assigned.
- dgmp [extracellular space] <-> dGMP [periplasm]. ijo1366_T_ECOLI_1699_DGMPtex, no gene assigned.
- g1p [extracellular space] <-> g1p [periplasm]. ijo1366_T_ECOLI_1767_G1Ptex, no gene assigned.
- H2O [cytosol] + ATP [cytosol] + Phosphatidylglycerophosphate (dioctadecanoyl, n-C18:0) [cytosol] -> ADP [cytosol] + Phosphate [cytosol] + H+ [cytosol] + pgp180 [periplasm]. ijo1366_T_ECOLI_1623_PGP180abcpp, no gene assigned.
- but [extracellular space] <-> but [periplasm]. ijo1366_T_ECOLI_1643_BUTtex, no gene assigned.
- H+ [periplasm] + but [periplasm] <-> H+ [cytosol] + but [cytosol]. ijo1366_T_ECOLI_1644_BUTt2rpp, no gene assigned.
- H2O [cytosol] + ATP [cytosol] + 1,2-dihexadecanoyl-sn-glycerol 3-phosphate [cytosol] -> ADP [cytosol] + Phosphate [cytosol] + H+ [cytosol] + pa160 [periplasm]. ijo1366_T_ECOLI_1600_PA160abcpp, no gene assigned.
- man6p [extracellular space] <-> man6p [periplasm]. ijo1366_T_ECOLI_1945_MAN6Ptex, no gene assigned.
- 2 Phosphate [cytosol] + man6p [periplasm] -> 2 Phosphate [periplasm] + man6p [cytosol]. ijo1366_T_ECOLI_1946_MAN6Pt6_2pp, no gene assigned.
- pro-L [extracellular space] <-> pro-L [periplasm]. ijo1366_T_ECOLI_2013_PROtex, no gene assigned.
- H2O [cytosol] + ATP [cytosol] + pro-L [periplasm] -> ADP [cytosol] + Phosphate [cytosol] + H+ [cytosol] + L-Proline [cytosol]. ijo1366_T_ECOLI_1627_PROabcpp, no gene assigned.
- ppa [extracellular space] <-> ppa [periplasm]. ijo1366_T_ECOLI_2008_PPAtex, no gene assigned.
- taur [extracellular space] <-> taur [periplasm]. ijo1366_T_ECOLI_2036_TAURtex, no gene assigned.
- H2O [cytosol] + ATP [cytosol] + taur [periplasm] -> ADP [cytosol] + Phosphate [cytosol] + H+ [cytosol] + taur [cytosol]. ijo1366_T_ECOLI_1634_TAURabcpp, no gene assigned.
- leu-L [extracellular space] <-> leu-L [periplasm]. ijo1366_T_ECOLI_1930_LEUtex, no gene assigned.
- H2O [cytosol] + ATP [cytosol] + leu-L [periplasm] -> ADP [cytosol] + Phosphate [cytosol] + H+ [cytosol] + L-Leucine [cytosol]. ijo1366_T_ECOLI_1578_LEUabcpp, no gene assigned.
- H+ [periplasm] + leu-L [periplasm] <-> H+ [cytosol] + L-Leucine [cytosol]. ijo1366_T_ECOLI_1854_LEUt2rpp, no gene assigned.
- no [extracellular space] <-> no [periplasm]. ijo1366_T_ECOLI_1982_NOtex, no gene assigned.
- no [periplasm] <-> no [cytosol]. ijo1366_T_ECOLI_1983_NOtpp, no gene assigned.
- 2agpe180 [periplasm] -> 2-Acyl-sn-glycero-3-phosphoethanolamine (n-C18:0) [cytosol]. ijo1366_T_ECOLI_1409_2AGPE180tipp, no gene assigned.
- H+ [periplasm] + cpgn [extracellular space] -> H+ [cytosol] + cpgn [periplasm]. ijo1366_T_ECOLI_1669_CPGNtonex, no gene assigned.
- H2O [cytosol] + ATP [cytosol] + cpgn [periplasm] -> ADP [cytosol] + Phosphate [cytosol] + H+ [cytosol] + cpgn [cytosol]. ijo1366_T_ECOLI_1541_CPGNabcpp, no gene assigned.
- dtmp [extracellular space] <-> dtmp [periplasm]. ijo1366_T_ECOLI_1715_DTMPtex, no gene assigned.
- enlipa [periplasm] -> enlipa [extracellular space]. ECOLI_1720_ENLIPAtex_nottransport, no gene assigned.
- ala-L [extracellular space] <-> L-Alanine [periplasm]. ijo1366_T_ECOLI_1484_ALAtex, no gene assigned.
- L-Alanine [periplasm] + H+ [periplasm] -> L-Alanine [cytosol] + H+ [cytosol]. ijo1366_T_ECOLI_1486_ALAt2pp, no gene assigned.
- H2O [cytosol] + ATP [cytosol] + L-Alanine [periplasm] -> ADP [cytosol] + Phosphate [cytosol] + L-Alanine [cytosol] + H+ [cytosol]. ijo1366_T_ECOLI_1485_ALAabcpp, no gene assigned.
- mn2 [extracellular space] <-> mn2 [periplasm]. ijo1366_T_ECOLI_1958_MNtex, no gene assigned.
- mn2 [periplasm] -> Manganese [cytosol]. ijo1366_T_ECOLI_1959_MN2tpp, no gene assigned.
- Manganese [cytosol] + H+ [periplasm] -> mn2 [periplasm] + H+ [cytosol]. ijo1366_T_ECOLI_1861_MN2t3pp, no gene assigned.
- mn2 [periplasm] + H+ [periplasm] -> Manganese [cytosol] + H+ [cytosol]. ijo1366_T_ECOLI_1862_MNt2pp, no gene assigned.
- H+ [periplasm] + feoxam [extracellular space] -> H+ [cytosol] + feoxam [periplasm]. ijo1366_T_ECOLI_1748_FEOXAMtonex, no gene assigned.
- H2O [cytosol] + ATP [cytosol] + feoxam [periplasm] -> ADP [cytosol] + Phosphate [cytosol] + H+ [cytosol] + Generic ferrioxamine-Fe-III [cytosol]. ijo1366_T_ECOLI_1558_FEOXAMabcpp, no gene assigned.
- glu-L [extracellular space] <-> glu-L [periplasm]. ijo1366_T_ECOLI_1808_GLUtex, no gene assigned.
- H2O [cytosol] + ATP [cytosol] + glu-L [periplasm] -> ADP [cytosol] + Phosphate [cytosol] + L-Glutamate [cytosol] + H+ [cytosol]. ijo1366_T_ECOLI_1567_GLUabcpp, no gene assigned.
- 2agpe161 [periplasm] -> 2-Acyl-sn-glycero-3-phosphoethanolamine (n-C16:1) [cytosol]. ijo1366_T_ECOLI_1408_2AGPE161tipp, no gene assigned.
- H+ [periplasm] + K+ [cytosol] -> H+ [cytosol] + k [periplasm]. ijo1366_T_ECOLI_1848_Kt3pp, no gene assigned.
- H2O [cytosol] + ATP [cytosol] + Phosphatidylglycerol (dihexadecanoyl, n-C16:0) [cytosol] -> ADP [cytosol] + Phosphate [cytosol] + H+ [cytosol] + pg160 [periplasm]. ijo1366_T_ECOLI_1614_PG160abcpp, no gene assigned.
- pacald [extracellular space] <-> pacald [periplasm]. ijo1366_T_ECOLI_1999_PACALDtex, no gene assigned.
- H+ [periplasm] + pacald [periplasm] <-> H+ [cytosol] + pacald [cytosol]. ijo1366_T_ECOLI_1867_PACALDt2rpp, no gene assigned.
- akg [extracellular space] <-> akg [periplasm]. ijo1366_T_ECOLI_1478_AKGtex, no gene assigned.
- akg [periplasm] + H+ [periplasm] <-> 2-Oxoglutarate [cytosol] + H+ [cytosol]. ijo1366_T_ECOLI_1479_AKGt2rpp, no gene assigned.
- H2O [cytosol] + ATP [cytosol] + Phosphatidylethanolamine (ditetradecanoyl, n-C14:0) [cytosol] -> ADP [cytosol] + Phosphate [cytosol] + H+ [cytosol] + pe140 [periplasm]. ijo1366_T_ECOLI_1605_PE140abcpp, no gene assigned.
- ac [extracellular space] <-> ac [periplasm]. ijo1366_T_ECOLI_1446_ACtex, no gene assigned.
- rmn [extracellular space] <-> rmn [periplasm]. ijo1366_T_ECOLI_2021_RMNtex, no gene assigned.
- H+ [periplasm] + rmn [periplasm] -> H+ [cytosol] + rmn [cytosol]. ijo1366_T_ECOLI_1875_RMNtpp, no gene assigned.
- fe3 [extracellular space] <-> fe3 [periplasm]. ijo1366_T_ECOLI_1736_FE3tex, no gene assigned.
- H2O [cytosol] + ATP [cytosol] + fe3 [periplasm] -> ADP [cytosol] + Phosphate [cytosol] + H+ [cytosol] + fe3 [cytosol]. ijo1366_T_ECOLI_1552_FE3abcpp, no gene assigned.
- alaala [extracellular space] <-> alaala [periplasm]. ijo1366_T_ECOLI_1488_ALAALAtex, no gene assigned.
- H2O [cytosol] + ATP [cytosol] + alaala [periplasm] -> ADP [cytosol] + Phosphate [cytosol] + H+ [cytosol] + alaala [cytosol]. ijo1366_T_ECOLI_1489_ALAALAabcpp, no gene assigned.
- mnl [extracellular space] <-> mnl [periplasm]. ijo1366_T_ECOLI_1960_MNLtex, no gene assigned.
- Phosphoenolpyruvate [cytosol] + mnl [periplasm] -> Pyruvate [cytosol] + mnl1p [cytosol]. ijo1366_T_ECOLI_1961_MNLptspp, no gene assigned.
- co2 [extracellular space] <-> co2 [periplasm]. ijo1366_T_ECOLI_1661_CO2tex, no gene assigned.
- 23cump [extracellular space] <-> 23cump [periplasm]. ijo1366_T_ECOLI_1399_23CUMPtex, no gene assigned.
- H+ [periplasm] + anhgm4p [periplasm] -> H+ [cytosol] + N-Acetyl-D-glucosamine(anhydrous)N-Acetylmuramyl-tetrapeptide [cytosol]. ijo1366_ECOLI_1498_AGM4Pt2pp_nottransport, no gene assigned.
- dca [extracellular space] <-> dca [periplasm]. ijo1366_T_ECOLI_1694_DCAtex, no gene assigned.
- ATP [cytosol] + CoA [cytosol] + H+ [periplasm] + dca [periplasm] -> PPi [cytosol] + AMP [cytosol] + H+ [cytosol] + Decanoyl-CoA [cytosol]. ijo1366_ECOLI_1529_FACOAL100t2pp_nottransport, no gene assigned.
- acgal1p [extracellular space] <-> acgal1p [periplasm]. ijo1366_T_ECOLI_1454_ACGAL1Ptex, no gene assigned.
- g3pc [extracellular space] <-> g3pc [periplasm]. ijo1366_T_ECOLI_1768_G3PCtex, no gene assigned.
- H2O [cytosol] + ATP [cytosol] + g3pc [periplasm] -> ADP [cytosol] + Phosphate [cytosol] + H+ [cytosol] + g3pc [cytosol]. ijo1366_T_ECOLI_1559_G3PCabcpp, no gene assigned.
- arab-L [extracellular space] <-> arab-L [periplasm]. ijo1366_T_ECOLI_1500_ARBtex, no gene assigned.
- H+ [periplasm] + arab-L [periplasm] <-> H+ [cytosol] + arab-L [cytosol]. ijo1366_T_ECOLI_1502_ARBt2rpp, no gene assigned.
- H+ [periplasm] + arab-L [cytosol] -> H+ [cytosol] + arab-L [periplasm]. ijo1366_T_ECOLI_1499_ARBt3ipp, no gene assigned.
- H2O [cytosol] + ATP [cytosol] + arab-L [periplasm] -> ADP [cytosol] + Phosphate [cytosol] + H+ [cytosol] + arab-L [cytosol]. ijo1366_T_ECOLI_1501_ARBabcpp, no gene assigned.
- H+ [periplasm] + arbtn [extracellular space] -> H+ [cytosol] + arbtn [periplasm]. T_ECOLI_1503_ARBTNtonex, no gene assigned.
- H2O [cytosol] + ATP [cytosol] + arbtn [periplasm] -> ADP [cytosol] + Phosphate [cytosol] + H+ [cytosol] + arbtn [cytosol]. T_ECOLI_1504_ARBTNabcpp, no gene assigned.
- acac [extracellular space] <-> acac [periplasm]. ijo1366_T_ECOLI_1449_ACACtex, no gene assigned.
- H+ [periplasm] + acac [periplasm] <-> H+ [cytosol] + acac [cytosol]. ijo1366_T_ECOLI_1450_ACACt2pp, no gene assigned.
- H2O [cytosol] + ATP [cytosol] + 1,2-dihexadec-9-enoyl-sn-glycerol 3-phosphate [cytosol] -> ADP [cytosol] + Phosphate [cytosol] + H+ [cytosol] + pa161 [periplasm]. ijo1366_T_ECOLI_1601_PA161abcpp, no gene assigned.
- asp-L [extracellular space] <-> asp-L [periplasm]. ijo1366_T_ECOLI_1518_ASPtex, no gene assigned.
- asp-L [periplasm] + 3 H+ [periplasm] -> L-Aspartate [cytosol] + 3 H+ [cytosol]. ijo1366_T_ECOLI_1520_ASPt2_3pp, no gene assigned.
- asp-L [periplasm] + H+ [periplasm] <-> L-Aspartate [cytosol] + H+ [cytosol]. ijo1366_ASPt2pp_copy2, no gene assigned.
- asp-L [periplasm] + H+ [periplasm] -> L-Aspartate [cytosol] + H+ [cytosol]. ijo1366_T_ECOLI_1522_ASPt2pp, no gene assigned.
- asp-L [periplasm] + 2 H+ [periplasm] -> L-Aspartate [cytosol] + 2 H+ [cytosol]. ijo1366_T_ECOLI_1519_ASPt2_2pp, no gene assigned.
- H2O [cytosol] + ATP [cytosol] + asp-L [periplasm] -> ADP [cytosol] + Phosphate [cytosol] + L-Aspartate [cytosol] + H+ [cytosol]. ijo1366_T_ECOLI_1521_ASPabcpp, no gene assigned.
- metsox-S-L [extracellular space] <-> metsox-S-L [periplasm]. T_ECOLI_1953_METSOX1tex, no gene assigned.
- H2O [cytosol] + ATP [cytosol] + metsox-S-L [periplasm] -> ADP [cytosol] + Phosphate [cytosol] + H+ [cytosol] + metsox-S-L [cytosol]. T_ECOLI_1590_METSOX1abcpp, no gene assigned.
- H2O [cytosol] + ATP [cytosol] + Phosphatidylglycerophosphate (ditetradec-7-enoyl, n-C14:1) [cytosol] -> ADP [cytosol] + Phosphate [cytosol] + H+ [cytosol] + pgp141 [periplasm]. ijo1366_T_ECOLI_1620_PGP141abcpp, no gene assigned.
- D-Lactate [extracellular space] <-> lac-D [periplasm]. ijo1366_T_ECOLI_1923_D_LACtex, no gene assigned.
- H+ [periplasm] + lac-D [periplasm] <-> H+ [cytosol] + lac-D [cytosol]. ijo1366_T_ECOLI_1850_D_LACt2pp, no gene assigned.
- 34dhpac [extracellular space] <-> 34dhpac [periplasm]. ijo1366_T_ECOLI_1431_34dhpactex, no gene assigned.
- cu [extracellular space] <-> cu [periplasm]. ijo1366_T_ECOLI_1679_CUtex, no gene assigned.
- 12dgr180 [periplasm] -> 1,2-Diacyl-sn-glycerol (dioctadecanoyl, n-C18:0) [cytosol]. ijo1366_T_ECOLI_1386_12DGR180tipp, no gene assigned.
- 2agpe140 [periplasm] -> 2-Acyl-sn-glycero-3-phosphoethanolamine (n-C14:0) [cytosol]. ijo1366_T_ECOLI_1405_2AGPE140tipp, no gene assigned.
- butso3 [extracellular space] <-> butso3 [periplasm]. ijo1366_T_ECOLI_1645_BUTSO3tex, no gene assigned.
- H2O [cytosol] + ATP [cytosol] + butso3 [periplasm] -> ADP [cytosol] + Phosphate [cytosol] + H+ [cytosol] + Butanesulfonate [cytosol]. ijo1366_T_ECOLI_1523_BUTSO3abcpp, no gene assigned.
- dump [extracellular space] <-> dump [periplasm]. ijo1366_T_ECOLI_1716_DUMPtex, no gene assigned.
- ocdca [extracellular space] -> ocdca [periplasm]. ijo1366_T_ECOLI_1993_OCDCAtexi, no gene assigned.
- ATP [cytosol] + CoA [cytosol] + H+ [periplasm] + ocdca [periplasm] -> PPi [cytosol] + AMP [cytosol] + H+ [cytosol] + stcoa [cytosol]. ijo1366_ECOLI_1534_FACOAL180t2pp_nottransport, no gene assigned.
- thymd [extracellular space] <-> thymd [periplasm]. ijo1366_T_ECOLI_2042_THMDtex, no gene assigned.
- H+ [periplasm] + thymd [periplasm] -> H+ [cytosol] + thymd [cytosol]. ijo1366_T_ECOLI_1883_THMDt2pp, no gene assigned.
- H+ [periplasm] + thymd [periplasm] <-> H+ [cytosol] + thymd [cytosol]. ijo1366_T_ECOLI_1884_THMDt2rpp, no gene assigned.
- 3-Hydroxypropanoate; C01013 [extracellular space] <-> 3-Hydroxypropanoate; C01013 [periplasm]. 3-hydroxypropionate transport via diffusion (extracellular to periplasm), no gene assigned.
- H+ [cytosol] + 3hpp [cytosol] -> 3-Hydroxypropanoate; C01013 [periplasm] + H+ [periplasm]. 3-hydroxypropionate transport via proton symport (periplasm), no gene assigned.
- 5-Methylthio-D-ribose; C03089 [extracellular space] <-> 5-Methylthio-D-ribose; C03089 [periplasm]. 5-Methylthio-D-ribose transport via proton diffusion (extracellular to periplasm), no gene assigned.
- H+ [cytosol] + 5mtr [cytosol] -> 5-Methylthio-D-ribose; C03089 [periplasm] + H+ [periplasm]. 5-Methylthio-D-ribose transport via proton symport (periplasm), no gene assigned.
- H2O [cytosol] + ATP [cytosol] + acolipa [periplasm] -> ADP [cytosol] + Phosphate [cytosol] + H+ [cytosol] + acolipa [extracellular space]. Arabinose modified core oligosaccharide lipid A transport via ABC system (periplasm to extracellular), no gene assigned.
- H+ [periplasm] + Aerobactin [extracellular space] -> H+ [cytosol] + Aerobactin [periplasm]. Aerobactin transport via ton system (extracellular), no gene assigned.
- H2O [cytosol] + ATP [cytosol] + Aerobactin [periplasm] -> ADP [cytosol] + Phosphate [cytosol] + H+ [cytosol] + Aerobactin [cytosol]. Aerobactin transport via ABC system (periplasm), no gene assigned.
- Arbutin; C06186 [extracellular space] -> Arbutin; C06186 [periplasm]. Arbutin transport via diffusion (extracellular to periplasm), no gene assigned.
- Phosphoenolpyruvate [cytosol] + Arbutin; C06186 [periplasm] -> Pyruvate [cytosol] + arbt6p [cytosol]. Arbutin transport via PEP:Pyr PTS (periplasm), no gene assigned.
- Biotin; C00120 [extracellular space] <-> Biotin; C00120 [periplasm]. Biotin transport via diffusion (extracellular to periplasm), no gene assigned.
- H+ [periplasm] + Biotin; C00120 [periplasm] -> H+ [cytosol] + btn [cytosol]. Biotin transport via proton symport (periplasm), no gene assigned.
- N,N'-diacetylchitobiose; C01674 [extracellular space] <-> N,N'-diacetylchitobiose; C01674 [periplasm]. Chitobiose transport via diffusion (extracellular to periplasm), no gene assigned.
- Phosphoenolpyruvate [cytosol] + N,N'-diacetylchitobiose; C01674 [periplasm] -> Pyruvate [cytosol] + Diacetylchitobiose-6-phosphate [cytosol]. Chitobiose transport via PEP:Pyr PTS (periplasm), no gene assigned.
- Chloride; C00698 [extracellular space] <-> Chloride; C00698 [periplasm]. Chloride (Cl-1) transport via diffusion (extracellular to periplasm), no gene assigned.
- H+ [cytosol] + 2 Chloride; C00698 [periplasm] -> H+ [periplasm] + 2 cl [cytosol]. Chloride transport out via proton antiport (2:1) (periplasm), no gene assigned.
- H2O [cytosol] + ATP [cytosol] + Core oligosaccharide lipid A diphosphate [periplasm] -> ADP [cytosol] + Phosphate [cytosol] + H+ [cytosol] + Core oligosaccharide lipid A diphosphate [extracellular space]. Core oligosaccharide lipid A diphosphate transport via ABC system (periplasm to extracellular), no gene assigned.
- H2O [cytosol] + ATP [cytosol] + eca4colipa [periplasm] -> ADP [cytosol] + Phosphate [cytosol] + H+ [cytosol] + eca4colipa [extracellular space]. Enterobacterial common antigen (x4) core oligosaccharide lipid A transport via ABC system (periplasm to extracellular), no gene assigned.
- H2O [cytosol] + ATP [cytosol] + enlipa [periplasm] -> ADP [cytosol] + Phosphate [cytosol] + H+ [cytosol] + enlipa [extracellular space]. Phosphoethanolamine lipid A transport via ABC system (periplasm to extracellular), no gene assigned.
- H+ [periplasm] + fe3hox-un [cytosol] -> H+ [cytosol] + fe3hox-un [periplasm]. Fe(III)hydroxamate unloaded secretion, no gene assigned.
- H+ [periplasm] + fecrm-un [cytosol] -> H+ [cytosol] + fecrm-un [periplasm]. Ferrichrome (minus Fe) secretion (to periplasm), no gene assigned.
- H+ [periplasm] + feoxam-un [cytosol] -> H+ [cytosol] + feoxam-un [periplasm]. Ferroxamine (minus Fe3) secretion (to periplasm), no gene assigned.
- L-Galactonate; C15930 [extracellular space] <-> L-Galactonate; C15930 [periplasm]. L-galactonate transport via diffusion (extracellular to periplasm), no gene assigned.
- H+ [periplasm] + L-Galactonate; C15930 [periplasm] -> H+ [cytosol] + galctn-L [cytosol]. L-galactonate transport via proton symport (periplasm), no gene assigned.
- L-alanine-D-glutamate [extracellular space] <-> L-alanine-D-glutamate [periplasm]. L-alanyl-D-glutamate transport via diffusion (extracellular to periplasm), no gene assigned.
- H+ [periplasm] + L-alanine-D-glutamate [periplasm] -> H+ [cytosol] + L-alanine-D-glutamate [cytosol]. L-alanyl-D-glutamate transport in via proton symport (periplasm), no gene assigned.
- L-alanine-L-glutamate [extracellular space] <-> L-alanine-L-glutamate [periplasm]. L-alanyl-L-glutamate transport via diffusion (extracellular to periplasm), no gene assigned.
- H+ [periplasm] + L-alanine-L-glutamate [periplasm] -> H+ [cytosol] + L-alanine-L-glutamate [cytosol]. L-alanyl-L-glutamate transport in via proton symport (periplasm), no gene assigned.
- Lipoate; C00725 [extracellular space] <-> Lipoate; C00725 [periplasm]. Lipoate transport via diffusion (extracellular to periplasm), no gene assigned.
- H+ [periplasm] + Lipoate; C00725 [periplasm] -> H+ [cytosol] + lipoate [cytosol]. Lipoate transport via proton symport (periplasm), no gene assigned.
- Methanol; C00132 [extracellular space] <-> Methanol; C00132 [periplasm]. Methanol transport via diffusion (extracellular to periplasm), no gene assigned.
- Methanol; C00132 [periplasm] <-> meoh [cytosol]. Methanol reversible transport via diffusion (periplasm), no gene assigned.
- metsox_S__L_e; L-Methionine Sulfoxide [extracellular space] <-> metsox_S__L_p; L-Methionine Sulfoxide [periplasm]. L-methionine S-oxide diffusion (extracellular), no gene assigned.
- H2O [cytosol] + ATP [cytosol] + metsox_S__L_p; L-Methionine Sulfoxide [periplasm] -> ADP [cytosol] + Phosphate [cytosol] + H+ [cytosol] + metsox-S-L [cytosol]. L-methionine S-oxide transport via ABC system (periplasm), no gene assigned.
- 2 uaagmda [cytosol] -> 2 H+ [cytosol] + 2 udcpdp [cytosol] + murein5p5p [periplasm]. Murein polymerizing transglycosylase, no gene assigned.
- Pyridoxamine; C00534 [extracellular space] <-> Pyridoxamine; C00534 [periplasm]. Pyridoxamine transport via diffusion (extracellular), no gene assigned.
- Pyridoxamine; C00534 [periplasm] -> pydam [cytosol]. Pyridoxamine import, no gene assigned.
- Pyridoxine; C00314 [extracellular space] <-> Pyridoxine; C00314 [periplasm]. Pyridoxine transport via diffusion (extracellular), no gene assigned.
- Pyridoxine; C00314 [periplasm] -> pydxn [cytosol]. Pyridoxine import, no gene assigned.
- Pyridoxal; C00250 [extracellular space] <-> Pyridoxal; C00250 [periplasm]. Pyridoxal transport via diffusion (extracellular), no gene assigned.
- Pyridoxal; C00250 [periplasm] -> pydx [cytosol]. Pyridoxal import, no gene assigned.
- Quinate; C00296 [extracellular space] <-> Quinate; C00296 [periplasm]. Quinate transport via diffusion (extracellular to periplasm), no gene assigned.
- Quinate; C00296 [periplasm] <-> quin [cytosol]. Quinate transport (periplasm), no gene assigned.
- D-tartrate; C02107 [extracellular space] <-> D-tartrate; C02107 [periplasm]. D-tartrate transport via diffusion (extracellular to periplasm), no gene assigned.
- 3 H+ [periplasm] + D-tartrate; C02107 [periplasm] -> 3 H+ [cytosol] + tartr-D [cytosol]. D-tartrate transport via proton symport (3 H) (periplasm), no gene assigned.
- H2O [cytosol] + ATP [cytosol] + cd2 [cytosol] -> ADP [cytosol] + Phosphate [cytosol] + H+ [cytosol] + cd2 [periplasm]. ijo1366_T_ECOLI_1526_CD2abcpp, no gene assigned.
- cd2 [periplasm] -> cd2 [cytosol]. ijo1366_T_ECOLI_1653_CD2tpp, no gene assigned.
- H+ [periplasm] + cd2 [cytosol] -> H+ [cytosol] + cd2 [periplasm]. ijo1366_T_ECOLI_1651_CD2t3pp, no gene assigned.
- crn [periplasm] + crn-D [cytosol] -> crn [cytosol] + crn-D [periplasm]. ijo1366_T_ECOLI_1672_CRNt8pp, no gene assigned.
- H2O [cytosol] + ATP [cytosol] + crn-D [periplasm] -> ADP [cytosol] + Phosphate [cytosol] + H+ [cytosol] + crn-D [cytosol]. ijo1366_T_ECOLI_1542_CRNDabcpp, no gene assigned.
- H+ [periplasm] + crn-D [periplasm] <-> H+ [cytosol] + crn-D [cytosol]. ijo1366_T_ECOLI_1670_CRNDt2rpp, no gene assigned.
- Chloramphenicol; C00918 [extracellular space] <-> Chloramphenicol; C00918 [periplasm]. Chloramphenicol transport via diffusion (extracellular to periplasm), no gene assigned.
- H+ [periplasm] + Chloramphenicol; C00918 [periplasm] -> H+ [cytosol] + Chloramphenicol; C00918 [extracellular space]. Chloramphenicol transport via TolC system, no gene assigned.
- Doxorubicin; C01661 [extracellular space] <-> Doxorubicin; C01661 [periplasm]. Doxorubicin transport via diffusion (extracellular to periplasm), no gene assigned.
- H+ [periplasm] + Doxorubicin; C01661 [periplasm] -> H+ [cytosol] + Doxorubicin; C01661 [extracellular space]. Doxorubicin transport via TolC system, no gene assigned.
- Fusidic acid; C06694 [extracellular space] <-> Fusidic acid; C06694 [periplasm]. Fusidic acid transport via diffusion (extracellular to periplasm), no gene assigned.
- H+ [periplasm] + Fusidic acid; C06694 [periplasm] -> H+ [cytosol] + Fusidic acid; C06694 [extracellular space]. Fusidic acid transport via TolC system, no gene assigned.
- Minocycline; C07225 [extracellular space] <-> Minocycline; C07225 [periplasm]. Minocycline transport via diffusion (extracellular to periplasm), no gene assigned.
- H+ [periplasm] + Minocycline; C07225 [periplasm] -> H+ [cytosol] + Minocycline; C07225 [extracellular space]. Minocycline transport via TolC system, no gene assigned.
- Novobiocin; C05080 [extracellular space] <-> Novobiocin; C05080 [periplasm]. Novobiocin transport via diffusion (extracellular to periplasm), no gene assigned.
- H+ [periplasm] + Novobiocin; C05080 [periplasm] -> H+ [cytosol] + Novobiocin; C05080 [extracellular space]. Novobiocin transport via TolC system, no gene assigned.
- Rifampin; C06688 [extracellular space] <-> Rifampin; C06688 [periplasm]. Rifampin transport via diffusion (extracellular to periplasm), no gene assigned.
- H+ [periplasm] + Rifampin; C06688 [periplasm] -> H+ [cytosol] + Rifampin; C06688 [extracellular space]. Rifampin transport via TolC system, no gene assigned.
- Tetracycline; C06570 [extracellular space] <-> Tetracycline; C06570 [periplasm]. Tetracycline transport via diffusion (extracellular to periplasm), no gene assigned.
- H+ [periplasm] + Tetracycline; C06570 [periplasm] -> H+ [cytosol] + Tetracycline; C06570 [extracellular space]. Tetracycline transport via TolC system, no gene assigned.